SRR9222308.asm1 (Gibbons-Lab/2021_microbiome_course_data): Histidine metabolism
Organism: an organism or community that the file does not name
11 reactions and 5 genes.
The model file names no subsystems; reactions are grouped by the subsystem or pathway that their identifiers have in BiGG, VMH, KEGG or MetaCyc, so a group may be only a fragment of its pathway.

- D-erythro-1-(Imidazol-4-yl)glycerol 3-phosphate → H2O + 3-(Imidazol-4-yl)-2-oxopropyl phosphate in the cytosol. Imidazoleglycerol-phosphate dehydratase (EC 4.2.1.19), no gene assigned.
- L-Glutamate + 3-(Imidazol-4-yl)-2-oxopropyl phosphate → 2-Oxoglutarate + L-Histidinol phosphate in the cytosol. Histidinol-phosphate transaminase (EC 2.6.1.9), encoded by k79_41_60 or k79_61_50.
- H2O + L-Histidinol phosphate → L-Histidinol + Phosphate in the cytosol. Histidinol-phosphatase (EC 3.1.3.15), encoded by k79_101_230.
- H2O + L-Histidinol + 2 NAD+ → 3 H+ + L-Histidine + 2 NADH in the cytosol. Histidinol dehydrogenase, cytosol (EC 1.1.1.23), no gene assigned.
- L-Histidine → Ammonium + Urocanate in the cytosol. Histidase r (EC 4.3.1.3), no gene assigned.
- H2O + Urocanate → 4-Imidazolone-5-propanoate in the cytosol. Urocanase (EC 4.2.1.49), no gene assigned.
- ATP + Alpha-D-Ribose 5-phosphate ⇌ AMP + H+ + 5-Phospho-alpha-D-ribose 1-diphosphate in the cytosol. Phosphoribosylpyrophosphate synthetase (EC 2.7.6.1), encoded by k79_104_17.
- ATP + 5-Phospho-alpha-D-ribose 1-diphosphate → Diphosphate + 1-(5-Phosphoribosyl)-ATP in the cytosol. ATP phosphoribosyltransferase (EC 2.4.2.17), no gene assigned.
- H2O + 1-(5-Phosphoribosyl)-ATP → H+ + Diphosphate + 1-(5-Phosphoribosyl)-AMP in the cytosol. Phosphoribosyl-ATP pyrophosphatase (EC 3.6.1.31), encoded by k79_44_17.
- H2O + 1-(5-Phosphoribosyl)-AMP → 1-(5-Phosphoribosyl)-5-[(5-phosphoribosylamino)methylideneamino]imidazole-4-carboxamide in the cytosol. Phosphoribosyl-AMP cyclohydrolase (EC 3.5.4.19), no gene assigned.
- 1-(5-Phosphoribosyl)-5-[(5-phosphoribosylamino)methylideneamino]imidazole-4-carboxamide ⇌ 5-[(5-phospho-1-deoxyribulos-1-ylamino)methylideneamino]-1-(5-phosphoribosyl)imidazole-4-carboxamide in the cytosol. 1-(5-phosphoribosyl)-5-[(5-phosphoribosylamino)methylideneamino)imidazole-4-carboxamide isomerase (EC 5.3.1.16), no gene assigned.

Genes: k79_101_230, k79_41_60, k79_61_50, k79_44_17, k79_104_17